One subsystem of Clostridium ljungdahlii DSM 13528 (matthiaskoenig/cy3sbml), a genome-scale metabolic model of Clostridium ljungdahlii DSM 13528: 17 reactions and 24 genes.

reaction | equation | compartment | EC | gene rule | PMID
Aspartate racemase | Asp D c <=> L-Aspartate | cytosol | 5.1.1.13 | CLJU_RS14520 | -
Argininosuccinate synthase | L-Aspartate + ATP + L-Citrulline => AMP + N(omega)-(L-Arginino)succinate + H+ + Diphosphate | cytosol | 6.3.4.5 | CLJU_RS03295 | -
Argininosuccinate lyase | N(omega)-(L-Arginino)succinate <=> L-Arginine + Fumarate | cytosol | 4.3.2.1 | CLJU_RS03300 | -
Asparagine synthase (glutamine-hydrolysing) | L-Aspartate + ATP + L-Glutamine + H2O => AMP + L-Asparagine + L-Glutamate + H+ + Diphosphate | cytosol | 6.3.5.4 | CLJU_RS08700 or CLJU_RS13170 | -
LL-diaminopimelate aminotransferase | L-Glutamate + H2O + H+ + 2,3,4,5-Tetrahydrodipicolinate => LL-2,6-Diaminoheptanedioate + 2-Oxoglutarate | cytosol | - | CLJU_RS07005 | -
4-aminobutyrate transaminase | 4-Aminobutanoate + 2-Oxoglutarate => L-Glutamate + Succinic semialdehyde | cytosol | 2.6.1.19 | CLJU_RS10045 | -
Glutamine synthetase | ATP + L-Glutamate + Ammonium => ADP + L-Glutamine + H+ + Phosphate | cytosol | 6.3.1.2 | CLJU_RS20670 | -
Carbamoyl-phosphate synthase (glutamine-hydrolysing) | 2 ATP + L-Glutamine + H2O + Bicarbonate => 2 ADP + Carbamoyl phosphate + L-Glutamate + 2 H+ + Phosphate | cytosol | 6.3.5.5 | (CLJU_RS12420 and CLJU_RS12425) or (CLJU_RS02150 and CLJU_RS02155) | -
Glutamate dehydrogenase (NADP) | L-Glutamate + H2O + NADP+ <=> 2-Oxoglutarate + H+ + NADPH + Ammonium | cytosol | 1.4.1.13, 1.4.1.3, 1.4.1.4 | CLJU_RS01300 | -
Glutamate synthase (NADPH) | 2-Oxoglutarate + L-Glutamine + H+ + NADPH => 2 L-Glutamate + NADP+ | cytosol | 1.4.1.13 | CLJU_RS08530 and gltD [CLJU_RS08535] | -
Glutamate racemase | D-Glutamate <=> L-Glutamate | cytosol | 5.1.1.3 | CLJU_RS20665 | -
Glutamine-fructose-6-phosphate transaminase | D-Fructose 6-phosphate + L-Glutamine => D-Glucosamine 6-phosphate + L-Glutamate | cytosol | 2.6.1.16 | CLJU_RS19905 | -
Aspartate 4-decarboxylase | L-Aspartate + H+ => L-Alanine + CO2 | cytosol | 4.1.1.12 | CLJU_RS16400 | -
Alanine racemase | L-Alanine <=> D-Alanine | cytosol | 5.1.1.1 | CLJU_RS19890 or CLJU_RS15830 or CLJU_RS05895 | -
L-aspartate oxidase | L-Aspartate + NAD+ => 2 H+ + Iminoaspartate + NADH | cytosol | 1.4.1.21 | CLJU_RS12015 | -
L-aspartate oxidase | L-Aspartate + NADP+ => 2 H+ + Iminoaspartate + NADPH | cytosol | 1.4.1.21 | CLJU_RS12015 | -
L-aspartase | L-Aspartate => Fumarate + Ammonium | cytosol | 4.3.1.1 | aspA [CLJU_RS02035] or CLJU_RS20875 | -

Subsystem: Alanine, aspartate and glutamate metabolism